A KEGG organism pathway
Organism: Bacillus sp. DU-106 (Prokaryotes > Bacteria > Bacilli > Bacillus)
Genes are placed on KEGG's reference pathway by orthology. The organism may not use every step.
Only part of this genome's gene assignments is listed here.

Reactions
- (1R,6R)-6-Hydroxy-2-succinylcyclohexa-2,4-diene-1-carboxylate => 2-Succinylbenzoate. 2-Succinylbenzoate + H2O <=> (1R,6R)-6-Hydroxy-2-succinylcyclohexa-2,4-diene-1-carboxylate (R04031, EC 4.2.1.113). Catalysed by o-succinylbenzoate synthase: menC (C3Y97_25205).
- 2-Succinylbenzoate => 2-Succinylbenzoyl-CoA. ATP + 2-Succinylbenzoate + CoA <=> AMP + Diphosphate + 2-Succinylbenzoyl-CoA (R04030, EC 6.2.1.26). Catalysed by o-succinylbenzoate---CoA ligase: menE (C3Y97_25210).

Name of this pathway: Ubiquinone and other terpenoid-quinone biosynthesis - Bacillus sp. DU-106
KEGG pathway bacd00130
Class: Metabolism > Metabolism of cofactors and vitamins

Ubiquinone (UQ), also called coenzyme Q, and plastoquinone (PQ) are electron carriers in oxidative phosphorylation and photosynthesis, respectively. The quinoid nucleus of ubiquinone is derived from the shikimate pathway; 4-hydroxybenzoate is directly formed from chorismate in bacteria, while it can be formed from either chorismate or tyrosine in yeast. The following biosynthesis of terpenoid moiety involves reactions of prenylation, decarboxylation, and three hydroxylations alternating with three methylations. The order of these reactions are somewhat different between bacteria and yeast. Phylloquinone (vitamin K1), menaquinone (vitamin K2), and tocopherol (vitamin E) are fat-soluble vitamins. Phylloquinone is a compound present in all photosynthetic plants serving as a cofactor for photosystem I-mediated electron transport. Menaquinone is an obligatory component of the electron-transfer pathway in bacteria.

Modules complete in this genome
- Menaquinone biosynthesis, chorismate (+ polyprenyl-PP) => menaquinol (M00116)
